One subsystem of Path2Models BMID000000140486, a genome-scale metabolic model of Legionella pneumophila (strain Lens): 20 reactions and 17 genes.
The model assigns no subsystems; reactions are grouped by the KEGG pathway of their KEGG reaction, so a group may be only a fragment of its pathway. Arrows are two-way because the pipeline did not curate directions.

reaction | equation | compartment | EC | gene rule | PMID
CDP-diacylglycerol:L-serine 3-phosphatidyltransferase | H(+) + CMP + 3-sn-phosphatidyl-L-serine <-> a CDP-diacylglycerol + L-serine | intracellular | 2.7.8.8 | lpl0515 | -
CDP-diacylglycerol:choline O-phosphatidyltransferase | H(+) + a 1,2-diacyl-sn-glycero-3-phosphocholine + CMP <-> a CDP-diacylglycerol + choline | intracellular | 2.7.8.24 | lpl1441 | -
CTP:phosphatidate cytidyltransferase | H(+) + diphosphate(3-) + a CDP-diacylglycerol <-> H(+) + a 1,2-diacylglycerol-3-phosphate + CTP(3-) | intracellular | 2.7.7.41 | lpl0543 | -
acyl-CoA:1-acyl-sn-glycerol-3-phosphate 2-O-acyltransferase | a 1,2-diacylglycerol-3-phosphate + CoA <-> 1-acyl-sn-glycerol 3-phosphate + acyl-CoA | intracellular | 2.3.1.51 | lpl0594 | -
acyl-CoA:sn-glycerol-3-phosphate 1-O-acyltransferase | CoA + 1-acyl-sn-glycerol 3-phosphate <-> acyl-CoA + sn-glycerol 3-phosphate(2-) | intracellular | 2.3.1.15 | lpl1343 or lpl2278 | -
sn-Glycero-3-phosphoethanolamine glycerophosphohydrolase | H2O + sn-glycero-3-phosphoethanolamine zwitterion <-> H(+) + ethanolamine + sn-glycerol 3-phosphate(2-) | intracellular | 3.1.4.2, 3.1.4.46 | lpl2200 or lpl2900 | -
L-1-phosphatidylethanolamine:L-serine phosphatidyltransferase | ethanolamine + 3-sn-phosphatidyl-L-serine <-> sn-glycero-3-phosphoethanolamine zwitterion + L-serine | intracellular | 2.7.8.29 | lpl2903 | -
Phsophatidyl-L-serine carboxy-lyase | H(+) + 3-sn-phosphatidyl-L-serine <-> CO(2) + sn-glycero-3-phosphoethanolamine zwitterion | intracellular | 4.1.1.65 | lpl2903 | -
2-Acyl-sn-glycero-3-phosphoethanolamine O-acyltransferase | 2-acyl-sn-glycero-3-phosphoethanolamine + acyl-[acyl-carrier protein] <-> sn-glycero-3-phosphoethanolamine zwitterion + holo-[acyl-carrier protein] | intracellular | 2.3.1.40 | lpl0631 | -
S-Adenosyl-L-methionine:phosphatidylethanolamine N-methyltransferase | H(+) + S-adenosyl-L-homocysteine + phosphatidyl-N-methylethanolamine <-> S-adenosyl-L-methionine + sn-glycero-3-phosphoethanolamine zwitterion | intracellular | 2.1.1.17 | lpl2086 | -
S-Adenosyl-L-methionine:phosphatidyl-N-dimethylethanolamine N-methyltransferase | H(+) + a 1,2-diacyl-sn-glycero-3-phosphocholine + S-adenosyl-L-homocysteine <-> S-adenosyl-L-methionine + phosphatidyl-N,N-dimethylethanolamine | intracellular | 2.1.1.16, 2.1.1.71 | lpl2086 | -
S-Adenosyl-L-methionine:phosphatidyl-N-methylethanolamine N-methyltransferase | H(+) + S-adenosyl-L-homocysteine + phosphatidyl-N,N-dimethylethanolamine <-> S-adenosyl-L-methionine + phosphatidyl-N-methylethanolamine | intracellular | 2.1.1.16, 2.1.1.71 | lpl2086 | -
sn-Glycerol-3-phosphate:NAD+ 2-oxidoreductase | H(+) + NADH(2-) + glycerone phosphate <-> sn-glycerol 3-phosphate(2-) + NAD(+) | intracellular | 1.1.1.261, 1.1.1.8, 1.1.1.94 | lpl2228 | -
sn-Glycerol-3-phosphate:NADP+ 2-oxidoreductase | H(+) + NADPH + glycerone phosphate <-> NADP(+) + sn-glycerol 3-phosphate(2-) | intracellular | 1.1.1.261, 1.1.1.94 | lpl2228 | -
sn-Glycerol-3-phosphate:(acceptor) 2-oxidoreductase | H(+) + sn-glycerol 3-phosphate(2-) + FAD <-> H(+) + FADH2 + glycerone phosphate | intracellular | 1.1.5.3, 1.1.99.5 | lpl1364 | -
Phosphatidylglycerophosphate phosphohydrolase | H2O + 3-(3-sn-phosphatidyl)-sn-glycerol 1-phosphate <-> sn-glycerol 3-phosphate(2-) + phosphate | intracellular | 3.1.3.27 | lpl0766 | -
sn-Glycero-3-phosphocholine glycerophosphohydrolase | H2O + L-alpha-glycerophosphocholine <-> H(+) + sn-glycerol 3-phosphate(2-) + choline | intracellular | 3.1.4.2, 3.1.4.46 | lpl2200 or lpl2900 | -
CDP-diacylglycerol:sn-glycerol-3-phosphate 3-phosphatidyltransferase | H(+) + CMP + 3-(3-sn-phosphatidyl)-sn-glycerol 1-phosphate <-> a CDP-diacylglycerol + sn-glycerol 3-phosphate(2-) | intracellular | 2.7.8.5 | lpl2212 or lpl2716 | -
CDP-diacylglycerol:phosphatidylglycerol 3-phosphatidyltransferase | H(+) + CMP + a cardiolipin <-> a CDP-diacylglycerol + sn-glycerol 3-phosphate(2-) | intracellular | 2.7.8.-, 2.7.8.5 | lpl1850 | -
R07390 | alditol + a cardiolipin <-> 2 sn-glycerol 3-phosphate(2-) | intracellular | 2.7.8.- | lpl1850 | -

Genes: lpl0515, lpl0594, lpl1343, lpl2278, lpl1441, lpl2200, lpl2900, lpl2228, lpl1364, lpl0766, lpl0543, lpl2903, lpl2086, lpl0631, lpl2212, lpl2716, lpl1850

Subsystem: Glycerophospholipid metabolism